Fructose and mannose metabolism in an organism or community that the file does not name
Subsystem of Leptothrix_0 (cgj-tang/MAMBO_MCMC_run), a genome-scale metabolic model of an organism or community that the file does not name. It holds 8 reactions and 12 genes.
The model file names no subsystems; reactions are grouped by the subsystem or pathway that their identifiers have in BiGG, VMH, KEGG or MetaCyc, so a group may be only a fragment of its pathway.

- NADP + GDP-L-fucose <-> NADPH + H+ + GDP-4-dehydro-D-rhamnose in the cytosol_0. GDP-L-fucose:NADP+ 4-oxidoreductase (3,5-epimerizing) (EC 1.1.1.271), encoded by (kb|g.1257.peg.4111) or (kb|g.1257.peg.1549).
- D-fructose-1-phosphate <-> Glycerone-phosphate + D-Glyceraldehyde in the cytosol_0. D-Fructose 1-phosphate D-glyceraldehyde-3-phosphate-lyase (EC 4.1.2.13), encoded by (kb|g.1257.peg.2892) or (kb|g.1257.peg.3881).
- L-Rhamnulose 1-phosphate <-> Glycerone-phosphate + L-Lactaldehyde in the cytosol_0. L-Rhamnulose-1-phosphate lactaldehyde-lyase (EC 4.1.2.19), encoded by (kb|g.1257.peg.1249) and (kb|g.1257.peg.1249).
- L-Rhamnose <-> L-Rhamnulose in the cytosol_0. L-Rhamnose ketol-isomerase (EC 5.3.1.14), encoded by kb|g.1257.peg.1181.
- NAD + Sorbitol <-> NADH + H+ + D-Fructose in the cytosol_0. D-Glucitol:NAD+ 2-oxidoreductase (EC 1.1.1.124, 1.1.1.138, 1.1.1.14), encoded by kb|g.1257.peg.4155.
- D-mannose-6-phosphate <-> D-Mannose1-phosphate in the cytosol_0. D-Mannose 6-phosphate 1,6-phosphomutase (EC 5.4.2.8), encoded by kb|g.1257.peg.1689.
- GDP + D-Mannose1-phosphate <-> Phosphate + H+ + GDP-mannose in the cytosol_0. GDP:D-mannose-1-phosphate guanylyltransferase (EC 2.7.7.22), encoded by (kb|g.1257.peg.4288) or (kb|g.1257.peg.1158).
- GDP-mannose -> H2O + GDP-4-dehydro-D-rhamnose in the cytosol_0. GDPmannose 4,6-hydro-lyase (EC 4.2.1.47), encoded by (kb|g.1257.peg.4161) or (kb|g.1257.peg.1657).